One subsystem of L_lactis_310 (DriesClose/Validation-PaRMMoSaHN), a genome-scale metabolic model of an organism or community that the file does not name: 4 reactions and 1 gene.

1. ATP:thiamine diphosphotransferase, EC 2.7.6.2
   ATP + Thiamin → H+ + TPP + AMP  (cytosol)

2. ATP:thiamine-diphosphate phosphotransferase, EC 2.7.6.2
   TPP + ATP → ADP + Thiamin triphosphate  (cytosol)

3. 2-methyl-4-amino-5-hydroxymethylpyrimidine-diphosphate:4-methyl-5-(2-phosphoethyl)-thiazole 2-methyl-4-aminopyridine-5-methenyltransferase, EC 2.5.1.3
   4-Methyl-5--2-phosphoethyl-thiazole + 4-Amino-2-methyl-5-diphosphomethylpyrimidine → PPi + Thiamine phosphate  (cytosol)
   Genes: MAHDIM_07205

4. thiamine-phosphate diphosphorylase, EC 2.5.1.3
   H+ + 4-Amino-2-methyl-5-diphosphomethylpyrimidine + 2-(2-Carboxy-4-methylthiazol-5-yl)ethyl phosphate → PPi + CO2 + Thiamine phosphate  (cytosol)
   Genes: MAHDIM_07205

Subsystem: thiamine diphosphate biosynthesis IV (eukaryotes)